Xylene degradation in Lactiplantibacillus plantarum WCFS1
Subsystem of LPL_RA6 (Devlin-Moyer/macaw), a genome-scale metabolic model of Lactiplantibacillus plantarum WCFS1. It holds 3 reactions and 1 gene.

reaction | equation | compartment | EC | gene rule | PMID
R05282: 4-Methylbenzyl alcohol:NAD+ oxidoreductase | NAD+ + 4-Methylbenzyl alcohol <=> NADH + H+ + p-Tolualdehyde | system | 1.1.1.90 | lp_3054 | -
R05347: Benzyl alcohol dehydrogenase | NAD+ + 3-Methylbenzyl alcohol <=> NADH + H+ + 3-Methylbenzaldehyde | system | 1.1.1.90 | lp_3054 | -
R05348: rxn03650 | NAD+ + 2-Methylbenzyl alcohol <=> NADH + H+ + 2-Methylbenzaldehyde | system | 1.1.1.90 | lp_3054 | -